Histidine metabolism in Ruminococcus torques L2-14
Subsystem of AGORA 1.03 Ruminococcus torques L2-14, a genome-scale metabolic model of Ruminococcus torques L2-14. It holds 11 reactions and 9 genes.

1. ATP phosphoribosyltransferase (ATPPRT), EC 2.4.2.17
   ATP + 5-Phospho-alpha-D-ribose 1-diphosphate -> Diphosphate + 1-(5-Phosphoribosyl)-ATP  (cytosol)
   Genes: 657313.3.peg.1885 and 657313.3.peg.1886

2. phosphoribosyl-ATP pyrophosphatase (PRATPP), EC 3.6.1.31
   H2O + 1-(5-Phosphoribosyl)-ATP -> H+ + Diphosphate + 1-(5-Phosphoribosyl)-AMP  (cytosol)
   Genes: 657313.3.peg.1889

3. phosphoribosyl-AMP cyclohydrolase (PRAMPC), EC 3.5.4.19
   H2O + 1-(5-Phosphoribosyl)-AMP -> 1-(5-Phosphoribosyl)-5-[(5-phosphoribosylamino)methylideneamino]imidazole-4-carboxamide  (cytosol)
   Genes: 657313.3.peg.1889

4. 1-(5-phosphoribosyl)-5-[(5-phosphoribosylamino)methylideneamino)imidazole-4-carboxamide isomerase (PRMICI), EC 5.3.1.16
   1-(5-Phosphoribosyl)-5-[(5-phosphoribosylamino)methylideneamino]imidazole-4-carboxamide <-> 5-[(5-phospho-1-deoxyribulos-1-ylamino)methylideneamino]-1-(5-phosphoribosyl)imidazole-4-carboxamide  (cytosol)
   Genes: 657313.3.peg.2442

5. Imidazole-glycerol-3-phosphate synthase (IG3PS), EC 2.4.2.-, 4.1.3.-, 4.3.2.
   L-glutamine + 5-[(5-phospho-1-deoxyribulos-1-ylamino)methylideneamino]-1-(5-phosphoribosyl)imidazole-4-carboxamide -> 5-Amino-1-(5-Phospho-D-ribosyl)imidazole-4-carboxamide + D-erythro-1-(Imidazol-4-yl)glycerol 3-phosphate + L-glutamate(1-) + H+  (cytosol)
   Genes: 657313.3.peg.2127

6. imidazoleglycerol-phosphate dehydratase (IGPDH), EC 4.2.1.19
   D-erythro-1-(Imidazol-4-yl)glycerol 3-phosphate -> H2O + 3-(Imidazol-4-yl)-2-oxopropyl phosphate  (cytosol)
   Genes: 657313.3.peg.1888

7. Histidinol-phosphate aminotransferase (EC 2.6.1.9) (HSTPTr)
   2-Oxoglutarate + L-Histidinol phosphate <-> L-glutamate(1-) + 3-(Imidazol-4-yl)-2-oxopropyl phosphate  (cytosol)
   Genes: 657313.3.peg.1622

8. histidinol-phosphatase (HISTP), EC 3.1.3.15
   H2O + L-Histidinol phosphate -> L-Histidinol + phosphate  (cytosol)
   Genes: 657313.3.peg.1571

9. histidinol dehydrogenase (HISTD), EC 1.1.1.23
   H2O + L-Histidinol + 2 NAD+ -> 3 H+ + L-histidine + 2 NADH  (cytosol)
   Genes: 657313.3.peg.1887

10. L-histidinol:NAD+ oxidoreductase (HISTDOX)
   L-Histidinol + NAD+ <-> H+ + L-Histidinal + NADH  (cytosol)
   Genes: 657313.3.peg.1887

11. L-histidinal:NAD+ oxidoreductase (HISTLOX)
   H2O + L-Histidinal + NAD+ -> 2 H+ + L-histidine + NADH  (cytosol)
   Genes: 657313.3.peg.1887